KBase model GCF_001314975.1: Reactions with no subsystem (part 1 of 2)
Organism: Bacteroides thetaiotaomicron
215 reactions and 183 genes.

1. FACOAL160(ISO), EC 6.2.1.3
   ATP + CoA + fa6 → PPi + AMP + fa6coa  (cytosol)
   Genes: Btheta7330_RS04295 and Btheta7330_RS11030 and Btheta7330_RS13875 and Btheta7330_RS01420 and Btheta7330_RS23035

2. isohexadecanoyl-1-acylglycerol-3-phosphate O-acyltransferase, EC 2.3.1.51
   fa6coa + 1-isohexadecanoyl-sn-glycerol 3-phosphate → CoA + H+ + 1,2-diisohexadecanoyl-sn-glycerol 3-phosphate  (cytosol)
   Genes: Btheta7330_RS15245 and Btheta7330_RS17620

3. isohexadecanoyl-phosphatidate cytidylyltransferase, EC 2.7.7.41
   CTP + 1,2-diisohexadecanoyl-sn-glycerol 3-phosphate ⇌ PPi + H+ + CDP-1,2-diisohexadecanoylglycerol  (cytosol)
   Genes: Btheta7330_RS17615 and Btheta7330_RS20630

4. isohexadecanoyl-CDPdiacylglycerol-serine O-phosphatidyltransferase, EC 2.7.8.8
   L-Serine + CDP-1,2-diisohexadecanoylglycerol → CMP + 2 H+ + Diisohexadecanoylphosphatidylserine  (cytosol)
   Genes: Btheta7330_RS03920

5. isohexadecanoyl-phosphatidylserine decarboxylase, EC 4.1.1.65
   2 H+ + Diisohexadecanoylphosphatidylserine ⇌ CO2 + Diisohexadecanoylphosphatidylethanolamine  (cytosol)
   Genes: Btheta7330_RS03925

6. isohexadecanoyl-CDPdiacylglycerol:sn-glycerol-3-phosphate 3-phosphatidyltransferase, EC 2.7.8.5
   Glycerol-3-phosphate + CDP-1,2-diisohexadecanoylglycerol ⇌ CMP + Diisohexadecanoylphosphatidylglycerophosphate  (cytosol)
   Genes: Btheta7330_RS08185 and Btheta7330_RS17610

7. isohexadecanoyl-Phosphatidylglycerophosphate phosphohydrolase, EC 3.1.3.27
   H2O + Diisohexadecanoylphosphatidylglycerophosphate → Phosphate + H+ + Diisohexadecanoylphosphatidylglycerol  (cytosol)
   Genes: Btheta7330_RS08175

8. isohexadecanoyl-cardiolipin synthase
   2 Diisohexadecanoylphosphatidylglycerol ⇌ Glycerol + Isohexadecanoylcardiolipin (B. subtilis)  (cytosol)
   Genes: Btheta7330_RS20770 and Btheta7330_RS04840

9. stearoyl-cardiolipin synthase
   2 Phosphatidylglycerol dioctadecanoyl ⇌ Glycerol + Stearoylcardiolipin (B. subtilis)  (cytosol)
   Genes: Btheta7330_RS20770 and Btheta7330_RS04840

10. isoheptadecanoyl-cardiolipin synthase
   2 Diisoheptadecanoylphosphatidylglycerol ⇌ Glycerol + Isoheptadecanoylcardiolipin (B. subtilis)  (cytosol)
   Genes: Btheta7330_RS20770 and Btheta7330_RS04840

11. anteisoheptadecanoyl-cardiolipin synthase
   2 Dianteisoheptadecanoylphosphatidylglycerol ⇌ Glycerol + Anteisoheptadecanoylcardiolipin (B. subtilis)  (cytosol)
   Genes: Btheta7330_RS20770 and Btheta7330_RS04840

12. myristoyl-cardiolipin synthase
   2 Phosphatidylglycerol ditetradecanoyl ⇌ Glycerol + Myristoylcardiolipin (B. subtilis)  (cytosol)
   Genes: Btheta7330_RS20770 and Btheta7330_RS04840

13. isopentadecanoyl-cardiolipin synthase
   2 Diisopentadecanoylphosphatidylglycerol ⇌ Glycerol + Isopentadecanoylcardiolipin (B. subtilis)  (cytosol)
   Genes: Btheta7330_RS20770 and Btheta7330_RS04840

14. palmitoyl-cardiolipin synthase
   2 Phosphatidylglycerol dihexadecanoyl ⇌ Glycerol + Palmitoylcardiolipin (B. subtilis)  (cytosol)
   Genes: Btheta7330_RS20770 and Btheta7330_RS04840

15. isotetradecanoyl-cardiolipin synthase
   2 Diisotetradecanoylphosphatidylglycerol ⇌ Glycerol + Isotetradecanoylcardiolipin (B. subtilis)  (cytosol)
   Genes: Btheta7330_RS20770 and Btheta7330_RS04840

16. anteisopentadecanoyl-cardiolipin synthase
   2 Dianteisopentadecanoylphosphatidylglycerol ⇌ Glycerol + Anteisopentadecanoylcardiolipin (B. subtilis)  (cytosol)
   Genes: Btheta7330_RS20770 and Btheta7330_RS04840

17. GramNegativeBiomass auto biomass
   35.5403 H2O + 40.1102 ATP + 0.00309647 NAD + 0.00309647 NADP + 0.00309647 CoA + 0.00309647 FAD + 0.00309647 Pyridoxal phosphate + 0.00309647 S-Adenosyl-L-methionine + 0.219088 L-Glutamate + 0.00309647 Heme + 0.00309647 Mn2+ + 0.50987 Glycine + 0.00309647 Zn2+ + 0.427934 L-Alanine + 0.135407 GTP + 0.285438 L-Lysine + 0.200831 L-Aspartate + 0.00309647 GSH + 0.00309647 Sulfate + 0.246697 L-Arginine + 0.0841036 CTP + 0.219088 L-Glutamine + 0.179456 L-Serine + 0.00309647 TPP + 0.00309647 Cu2+ + 0.127801 L-Methionine + 0.0908319 UTP + 0.00309647 Ca2+ + 0.0472019 L-Tryptophan + 0.154519 L-Phenylalanine + 0.120677 L-Tyrosine + 0.0761465 L-Cysteine + 0.00309647 Tetrahydrofolate + 0.00309647 Cl- + 0.375389 L-Leucine + 0.0183611 dATP + 0.00309647 Putrescine + 0.0792636 L-Histidine + 0.184355 L-Proline + 0.200831 L-Asparagine + 0.00309647 Co2+ + 0.352233 L-Valine + 0.211073 L-Threonine + 0.00309647 Calomide + 0.00309647 10-Formyltetrahydrofolate + 0.00309647 K+ + 0.00309647 Riboflavin + 0.0136827 dGTP + 0.00309647 Mg + 0.00309647 Spermidine + 0.241799 L-Isoleucine + 0.00309647 5-Methyltetrahydrofolate + 0.0136827 dCTP + 0.0183611 TTP + 0.00309647 Siroheme + 0.0250106 Bactoprenyl diphosphate + 0.00309647 Fe2+ + 0.00309647 fe3 + 0.00309647 ACP + 0.00309647 2-Demethylmenaquinone 8 + 0.0250106 core oligosaccharide lipid A + 0.00309647 Menaquinone 8 + 0.010648 phosphatidylethanolamine dioctadecanoyl + 0.010648 Phosphatidylglycerol dioctadecanoyl + 0.00309647 Ubiquinone-8 + 0.0250106 Peptidoglycan polymer (n subunits) + 0.010648 Diisoheptadecanoylphosphatidylethanolamine + 0.010648 Dianteisoheptadecanoylphosphatidylethanolamine + 0.010648 Diisoheptadecanoylphosphatidylglycerol + 0.010648 Dianteisoheptadecanoylphosphatidylglycerol + 0.010648 Stearoylcardiolipin (B. subtilis) + 0.010648 Isoheptadecanoylcardiolipin (B. subtilis) + 0.010648 Anteisoheptadecanoylcardiolipin (B. subtilis) + Protein biosynthesis + DNA replication + RNA transcription → 40 ADP + 39.9969 Phosphate + 0.484606 PPi + 40 H+ + 0.00309647 Dimethylbenzimidazole + 0.00309647 Cobinamide + Biomass + 0.00309647 apo-ACP + 0.0250106 Peptidoglycan polymer (n-1 subunits)  (cytosol)

18. Peptidoglycan subunit synthesis
   Undecaprenyl-diphospho-N-acetylmuramoyl--N-acetylglucosamine-L-ala-D-glu-meso-2-6-diaminopimeloyl-D-ala-D-ala + Peptidoglycan polymer (n-1 subunits) ⇌ Bactoprenyl diphosphate + Peptidoglycan polymer (n subunits)  (cytosol)
   Genes: Btheta7330_RS15575 and Btheta7330_RS21200

19. 14-methyl-pentadecanoyl-ACP:[acyl-carrier-protein] transferase, EC 2.3.1.0
   CoA + 2 H+ + 14-methyl-pentadecanoyl-ACP ⇌ fa6coa + ACP  (cytosol)
   Genes: Btheta7330_RS11700

20. [Acyl-carrier-protein] acetyltransferase
   CoA + Myristoyl-ACP ⇌ Myristoyl-CoA + ACP  (cytosol)
   Genes: Btheta7330_RS11700

21. myristoyl-1-acylglycerol-3-phosphate O-acyltransferase, EC 2.3.1.51
   H+ + Myristoyl-CoA + 1-tetradecanoyl-sn-glycerol 3-phosphate → CoA + 1,2-ditetradecanoyl-sn-glycerol 3-phosphate  (cytosol)
   Genes: Btheta7330_RS15245 and Btheta7330_RS17620

22. stearyl-ACP:[acyl-carrier-protein] transferase, EC 2.3.1.3
   CoA + H+ + Octodecanoyl-ACP ⇌ strcoa + ACP  (cytosol)
   Genes: Btheta7330_RS11700

23. stearoyl-1-acylglycerol-3-phosphate O-acyltransferase, EC 2.3.1.51
   H+ + strcoa + 1-octadecanoyl-sn-glycerol 3-phosphate → CoA + 1,2-dioctadecanoyl-sn-glycerol 3-phosphate  (cytosol)
   Genes: Btheta7330_RS15245 and Btheta7330_RS17620

24. 13-methyl-tetra-decanoyl-ACP:[acyl-carrier-protein] transferase, EC 2.3.1.0
   CoA + 2 H+ + 13-methyl-tetra-decanoyl-ACP ⇌ fa3coa + ACP  (cytosol)
   Genes: Btheta7330_RS11700

25. isopentadecanoyl-1-acylglycerol-3-phosphate O-acyltransferase, EC 2.3.1.51
   fa3coa + 1-isopentadecanoyl-sn-glycerol 3-phosphate → CoA + H+ + 1,2-diisopentadecanoyl-sn-glycerol 3-phosphate  (cytosol)
   Genes: Btheta7330_RS15245 and Btheta7330_RS17620

26. isopentadecanoyl-phosphatidate cytidylyltransferase, EC 2.7.7.41
   CTP + 1,2-diisopentadecanoyl-sn-glycerol 3-phosphate ⇌ PPi + H+ + CDP-1,2-diisopentadecanoylglycerol  (cytosol)
   Genes: Btheta7330_RS17615 and Btheta7330_RS20630

27. isopentadecanoyl-CDPdiacylglycerol:sn-glycerol-3-phosphate 3-phosphatidyltransferase, EC 2.7.8.5
   Glycerol-3-phosphate + CDP-1,2-diisopentadecanoylglycerol ⇌ CMP + Diisopentadecanoylphosphatidylglycerophosphate  (cytosol)
   Genes: Btheta7330_RS08185 and Btheta7330_RS17610

28. isopentadecanoyl-Phosphatidylglycerophosphate phosphohydrolase, EC 3.1.3.27
   H2O + Diisopentadecanoylphosphatidylglycerophosphate → Phosphate + H+ + Diisopentadecanoylphosphatidylglycerol  (cytosol)
   Genes: Btheta7330_RS08175

29. isopentadecanoyl-CDPdiacylglycerol-serine O-phosphatidyltransferase, EC 2.7.8.8
   L-Serine + CDP-1,2-diisopentadecanoylglycerol → CMP + 2 H+ + Diisopentadecanoylphosphatidylserine  (cytosol)
   Genes: Btheta7330_RS03920

30. isopentadecanoyl-phosphatidylserine decarboxylase, EC 4.1.1.65
   2 H+ + Diisopentadecanoylphosphatidylserine ⇌ CO2 + Diisopentadecanoylphosphatidylethanolamine  (cytosol)
   Genes: Btheta7330_RS03925

31. 2-methylbutanoyl-CoA:[acyl-carrier-protein] transferase, EC 2.3.1.0
   2-Methylbutyryl-CoA + ACP ⇌ CoA + H+ + 2-methylbutyryl-ACP  (cytosol)
   Genes: Btheta7330_RS11700

32. 4-methyl-3-oxo-hexanoyl-ACP:malonyl-[acyl-carrier-protein] C-acyltransferase (decarboxylating), EC 2.3.1.0
   Malonyl-acyl-carrierprotein- + 2-methylbutyryl-ACP → CO2 + ACP + 4-methyl-3-oxo-hexanoyl-ACP  (cytosol)
   Genes: Btheta7330_RS24050 and Btheta7330_RS15775 and Btheta7330_RS02045

33. 2-methylpropionyl-CoA:[acyl-carrier-protein] transferase, EC 2.3.1.0
   Isobutyryl-CoA + ACP ⇌ CoA + H+ + isobutyryl-ACP  (cytosol)
   Genes: Btheta7330_RS11700

34. 2-methylpropionyl-ACP:malonyl-[acyl-carrier-protein] C-acyltransferase (decarboxylating), EC 2.3.1.0
   Malonyl-acyl-carrierprotein- + isobutyryl-ACP → CO2 + ACP + 4-methyl-3-oxo-pentanoyl-ACP  (cytosol)
   Genes: Btheta7330_RS24050 and Btheta7330_RS15775 and Btheta7330_RS02045

35. 14-methyl-hexa-decanoyl-ACP:[acyl-carrier-protein] transferase, EC 2.3.1.0
   CoA + 2 H+ + 14-methyl-hexa-decanoyl-ACP ⇌ fa12coa + ACP  (cytosol)
   Genes: Btheta7330_RS11700

36. anteisoheptadecanoyl-1-acylglycerol-3-phosphate O-acyltransferase, EC 2.3.1.51
   fa12coa + 1-anteisoheptadecanoyl-sn-glycerol 3-phosphate → CoA + H+ + 1,2-dianteisoheptadecanoyl-sn-glycerol 3-phosphate  (cytosol)
   Genes: Btheta7330_RS15245 and Btheta7330_RS17620

37. anteisoheptadecanoyl-phosphatidate cytidylyltransferase, EC 2.7.7.41
   CTP + 1,2-dianteisoheptadecanoyl-sn-glycerol 3-phosphate ⇌ PPi + H+ + CDP-1,2-dianteisoheptadecanoylglycerol  (cytosol)
   Genes: Btheta7330_RS17615 and Btheta7330_RS20630

38. anteisoheptadecanoyl-CDPdiacylglycerol-serine O-phosphatidyltransferase, EC 2.7.8.8
   L-Serine + CDP-1,2-dianteisoheptadecanoylglycerol → CMP + 2 H+ + Dianteisoheptadecanoylphosphatidylserine  (cytosol)
   Genes: Btheta7330_RS03920

39. anteisoheptadecanoyl-phosphatidylserine decarboxylase, EC 4.1.1.65
   2 H+ + Dianteisoheptadecanoylphosphatidylserine ⇌ CO2 + Dianteisoheptadecanoylphosphatidylethanolamine  (cytosol)
   Genes: Btheta7330_RS03925

40. anteisoheptadecanoyl-CDPdiacylglycerol:sn-glycerol-3-phosphate 3-phosphatidyltransferase, EC 2.7.8.5
   Glycerol-3-phosphate + CDP-1,2-dianteisoheptadecanoylglycerol ⇌ CMP + Dianteisoheptadecanoylphosphatidylglycerophosphate  (cytosol)
   Genes: Btheta7330_RS08185 and Btheta7330_RS17610

41. anteisoheptadecanoyl-Phosphatidylglycerophosphate phosphohydrolase, EC 3.1.3.27
   H2O + Dianteisoheptadecanoylphosphatidylglycerophosphate → Phosphate + H+ + Dianteisoheptadecanoylphosphatidylglycerol  (cytosol)
   Genes: Btheta7330_RS08175

42. anteisoheptadecanoyl-glycerol-3-phosphate O-acyltransferase, EC 2.3.1.15
   Glycerol-3-phosphate + fa12coa → CoA + 1-anteisoheptadecanoyl-sn-glycerol 3-phosphate  (cytosol)

43. 12-methyl-tetra-decanoyl-ACP:[acyl-carrier-protein] transferase, EC 2.3.1.0
   CoA + 2 H+ + 12-methyl-tetra-decanoyl-ACP ⇌ fa4coa + ACP  (cytosol)
   Genes: Btheta7330_RS11700

44. anteisopentadecanoyl-1-acylglycerol-3-phosphate O-acyltransferase, EC 2.3.1.51
   fa4coa + 1-anteisopentadecanoyl-sn-glycerol 3-phosphate → CoA + H+ + 1,2-dianteisopentadecanoyl-sn-glycerol 3-phosphate  (cytosol)
   Genes: Btheta7330_RS15245 and Btheta7330_RS17620

45. anteisopentadecanoyl-phosphatidate cytidylyltransferase, EC 2.7.7.41
   CTP + 1,2-dianteisopentadecanoyl-sn-glycerol 3-phosphate ⇌ PPi + H+ + CDP-1,2-dianteisopentadecanoylglycerol  (cytosol)
   Genes: Btheta7330_RS17615 and Btheta7330_RS20630

46. anteisopentadecanoyl-CDPdiacylglycerol-serine O-phosphatidyltransferase, EC 2.7.8.8
   L-Serine + CDP-1,2-dianteisopentadecanoylglycerol → CMP + 2 H+ + Dianteisopentadecanoylphosphatidylserine  (cytosol)
   Genes: Btheta7330_RS03920

47. anteisopentadecanoyl-phosphatidylserine decarboxylase, EC 4.1.1.65
   2 H+ + Dianteisopentadecanoylphosphatidylserine ⇌ CO2 + Dianteisopentadecanoylphosphatidylethanolamine  (cytosol)
   Genes: Btheta7330_RS03925

48. anteisopentadecanoyl-CDPdiacylglycerol:sn-glycerol-3-phosphate 3-phosphatidyltransferase, EC 2.7.8.5
   Glycerol-3-phosphate + CDP-1,2-dianteisopentadecanoylglycerol ⇌ CMP + Dianteisopentadecanoylphosphatidylglycerophosphate  (cytosol)
   Genes: Btheta7330_RS17610 and Btheta7330_RS08185

49. anteisopentadecanoyl-Phosphatidylglycerophosphate phosphohydrolase, EC 3.1.3.27
   H2O + Dianteisopentadecanoylphosphatidylglycerophosphate → Phosphate + H+ + Dianteisopentadecanoylphosphatidylglycerol  (cytosol)
   Genes: Btheta7330_RS08175

50. 12-methyl-tridecanoyl-ACP:[acyl-carrier-protein] transferase, EC 2.3.1.0
   CoA + 2 H+ + 12-methyl-tridecanoyl-ACP ⇌ fa1coa + ACP  (cytosol)
   Genes: Btheta7330_RS11700

51. isotetradecanoyl-1-acylglycerol-3-phosphate O-acyltransferase, EC 2.3.1.51
   fa1coa + 1-isotetradecanoyl-sn-glycerol 3-phosphate → CoA + H+ + 1,2-diisotetradecanoyl-sn-glycerol 3-phosphate  (cytosol)
   Genes: Btheta7330_RS15245 and Btheta7330_RS17620

52. isotetradecanoyl-phosphatidate cytidylyltransferase, EC 2.7.7.41
   CTP + 1,2-diisotetradecanoyl-sn-glycerol 3-phosphate ⇌ PPi + H+ + CDP-1,2-diisotetradecanoylglycerol  (cytosol)
   Genes: Btheta7330_RS17615 and Btheta7330_RS20630

53. isotetradecanoyl-CDPdiacylglycerol-serine O-phosphatidyltransferase, EC 2.7.8.8
   L-Serine + CDP-1,2-diisotetradecanoylglycerol → CMP + 2 H+ + Diisotetradecanoylphosphatidylserine  (cytosol)
   Genes: Btheta7330_RS03920

54. isotetradecanoyl-phosphatidylserine decarboxylase, EC 4.1.1.65
   2 H+ + Diisotetradecanoylphosphatidylserine ⇌ CO2 + Diisotetradecanoylphosphatidylethanolamine  (cytosol)
   Genes: Btheta7330_RS03925

55. isotetradecanoyl-CDPdiacylglycerol:sn-glycerol-3-phosphate 3-phosphatidyltransferase, EC 2.7.8.5
   Glycerol-3-phosphate + CDP-1,2-diisotetradecanoylglycerol ⇌ CMP + Diisotetradecanoylphosphatidylglycerophosphate  (cytosol)
   Genes: Btheta7330_RS08185 and Btheta7330_RS17610

56. isotetradecanoyl-Phosphatidylglycerophosphate phosphohydrolase, EC 3.1.3.27
   H2O + Diisotetradecanoylphosphatidylglycerophosphate → Phosphate + H+ + Diisotetradecanoylphosphatidylglycerol  (cytosol)
   Genes: Btheta7330_RS08175

57. 15-methyl-hexa-decanoyl-ACP:[acyl-carrier-protein] transferase, EC 2.3.1.0
   CoA + 2 H+ + 15-methyl-hexa-decanoyl-ACP ⇌ fa11coa + ACP  (cytosol)
   Genes: Btheta7330_RS11700

58. isoheptadecanoyl-1-acylglycerol-3-phosphate O-acyltransferase, EC 2.3.1.51
   fa11coa + 1-isoheptadecanoyl-sn-glycerol 3-phosphate → CoA + H+ + 1,2-diisoheptadecanoyl-sn-glycerol 3-phosphate  (cytosol)
   Genes: Btheta7330_RS15245 and Btheta7330_RS17620

59. isoheptadecanoyl-phosphatidate cytidylyltransferase, EC 2.7.7.41
   CTP + 1,2-diisoheptadecanoyl-sn-glycerol 3-phosphate ⇌ PPi + H+ + CDP-1,2-diisoheptadecanoylglycerol  (cytosol)
   Genes: Btheta7330_RS17615 and Btheta7330_RS20630

60. isoheptadecanoyl-CDPdiacylglycerol-serine O-phosphatidyltransferase, EC 2.7.8.8
   L-Serine + CDP-1,2-diisoheptadecanoylglycerol → CMP + 2 H+ + Diisoheptadecanoylphosphatidylserine  (cytosol)
   Genes: Btheta7330_RS03920

61. isoheptadecanoyl-phosphatidylserine decarboxylase, EC 4.1.1.65
   2 H+ + Diisoheptadecanoylphosphatidylserine ⇌ CO2 + Diisoheptadecanoylphosphatidylethanolamine  (cytosol)
   Genes: Btheta7330_RS03925

62. isoheptadecanoyl-CDPdiacylglycerol:sn-glycerol-3-phosphate 3-phosphatidyltransferase, EC 2.7.8.5
   Glycerol-3-phosphate + CDP-1,2-diisoheptadecanoylglycerol ⇌ CMP + Diisoheptadecanoylphosphatidylglycerophosphate  (cytosol)
   Genes: Btheta7330_RS17610 and Btheta7330_RS08185

63. isoheptadecanoyl-Phosphatidylglycerophosphate phosphohydrolase, EC 3.1.3.27
   H2O + Diisoheptadecanoylphosphatidylglycerophosphate → Phosphate + H+ + Diisoheptadecanoylphosphatidylglycerol  (cytosol)
   Genes: Btheta7330_RS08175

64. isoheptadecanoyl-glycerol-3-phosphate O-acyltransferase, EC 2.3.1.15
   Glycerol-3-phosphate + fa11coa → CoA + 1-isoheptadecanoyl-sn-glycerol 3-phosphate  (cytosol)

65. 3-methylbutanoyl-CoA:[acyl-carrier-protein] transferase, EC 2.3.1.0
   Isovaleryl-CoA + ACP ⇌ CoA + H+ + isovaleryl-ACP  (cytosol)
   Genes: Btheta7330_RS11700

66. 3-methylbutanoyl-ACP:malonyl-[acyl-carrier-protein] C-acyltransferase (decarboxylating), EC 2.3.1.0
   Malonyl-acyl-carrierprotein- + isovaleryl-ACP → CO2 + ACP + 5-methyl-3-oxo-hexanoyl-ACP  (cytosol)
   Genes: Btheta7330_RS24050 and Btheta7330_RS15775 and Btheta7330_RS02045

67. 5-methyl-3-oxo-hexanoyl-ACP:NADP+ oxidoreductase, EC 1.1.1.0
   NADPH + H+ + 5-methyl-3-oxo-hexanoyl-ACP ⇌ NADP + 5-methyl-3-hydroxy-hexanoyl-ACP  (cytosol)
   Genes: Btheta7330_RS21955

68. 5-methyl-3-hydroxy-hexanoyl-ACP hydro-lyase, EC 4.2.1.0
   5-methyl-3-hydroxy-hexanoyl-ACP → H2O + 5-methyl-trans-hex-2-enoyl-ACP  (cytosol)

69. 5-methyl-trans-hex-2-enoyl-ACP:NAD+ oxidoreductase (A-specific), EC 1.3.1.0
   NADH + H+ + 5-methyl-trans-hex-2-enoyl-ACP → NAD + 5-methyl-hexanoyl-ACP  (cytosol)
   Genes: Btheta7330_RS19035

70. 5-methyl-hexanoyl-ACP:malonyl-[acyl-carrier-protein] C-acyltransferase (decarboxylating), EC 2.3.1.0
   Malonyl-acyl-carrierprotein- + 5-methyl-hexanoyl-ACP → CO2 + ACP + 7-methyl-3-oxo-octanoyl-ACP  (cytosol)
   Genes: Btheta7330_RS24050 and Btheta7330_RS15775 and Btheta7330_RS02045

71. 7-methyl-3-oxo-octanoyl-ACP:NADP+ oxidoreductase, EC 1.1.1.0
   NADPH + H+ + 7-methyl-3-oxo-octanoyl-ACP ⇌ NADP + 7-methyl-3-hydroxy-octanoyl-ACP  (cytosol)
   Genes: Btheta7330_RS21955

72. 7-methyl-3-hydroxy-octanoyl-ACP hydro-lyase, EC 4.2.1.0
   7-methyl-3-hydroxy-octanoyl-ACP → H2O + 7-methyl-trans-oct-2-enoyl-ACP  (cytosol)

73. 7-methyl-trans-oct-2-enoyl-ACP:NAD+ oxidoreductase (A-specific), EC 1.3.1.0
   NADH + H+ + 7-methyl-trans-oct-2-enoyl-ACP → NAD + 7-methyl-octanoyl-ACP  (cytosol)
   Genes: Btheta7330_RS19035

74. 7-methyl-octanoyl-ACP:malonyl-[acyl-carrier-protein] C-acyltransferase (decarboxylating), EC 2.3.1.0
   Malonyl-acyl-carrierprotein- + 7-methyl-octanoyl-ACP → CO2 + ACP + 9-methyl-3-oxo-decanoyl-ACP  (cytosol)
   Genes: Btheta7330_RS24050 and Btheta7330_RS15775 and Btheta7330_RS02045

75. 9-methyl-3-oxo-decanoyl-ACP:NADP+ oxidoreductase, EC 1.1.1.0
   NADPH + H+ + 9-methyl-3-oxo-decanoyl-ACP ⇌ NADP + 9-methyl-3-hydroxy-decanoyl-ACP  (cytosol)
   Genes: Btheta7330_RS21955

76. 9-methyl-3-hydroxy-decanoyl-ACP hydro-lyase, EC 4.2.1.0
   9-methyl-3-hydroxy-decanoyl-ACP → H2O + 9-methyl-trans-dec-2-enoyl-ACP  (cytosol)

77. 9-methyl-trans-dec-2-enoyl-ACP:NAD+ oxidoreductase (A-specific), EC 1.3.1.0
   NADH + H+ + 9-methyl-trans-dec-2-enoyl-ACP → NAD + 9-methyl-decanoyl-ACP  (cytosol)
   Genes: Btheta7330_RS19035

78. 9-methyl-decanoyl-ACP:malonyl-[acyl-carrier-protein] C-acyltransferase (decarboxylating), EC 2.3.1.0
   Malonyl-acyl-carrierprotein- + 9-methyl-decanoyl-ACP → CO2 + ACP + 11-methyl-3-oxo-dodecanoyl-ACP  (cytosol)
   Genes: Btheta7330_RS24050 and Btheta7330_RS15775 and Btheta7330_RS02045

79. 11-methyl-3-oxo-dodecanoyl-ACP:NADP+ oxidoreductase, EC 1.1.1.0
   NADPH + H+ + 11-methyl-3-oxo-dodecanoyl-ACP ⇌ NADP + 11-methyl-3-hydroxy-dodecanoyl-ACP  (cytosol)
   Genes: Btheta7330_RS21955

80. 11-methyl-3-hydroxy-dodecanoyl-ACP hydro-lyase, EC 4.2.1.0
   11-methyl-3-hydroxy-dodecanoyl-ACP → H2O + 11-methyl-trans-dodec-2-enoyl-ACP  (cytosol)

81. 11-methyl-trans-dodec-2-enoyl-ACP:NAD+ oxidoreductase (A-specific), EC 1.3.1.0
   NADH + H+ + 11-methyl-trans-dodec-2-enoyl-ACP → NAD + 11-methyl-dodecanoyl-ACP  (cytosol)
   Genes: Btheta7330_RS19035

82. 11-methyl-dodecanoyl-ACP:malonyl-[acyl-carrier-protein] C-acyltransferase (decarboxylating), EC 2.3.1.0
   Malonyl-acyl-carrierprotein- + 11-methyl-dodecanoyl-ACP → CO2 + ACP + 13-methyl-3-oxo-tetra-decanoyl-ACP  (cytosol)
   Genes: Btheta7330_RS24050 and Btheta7330_RS15775 and Btheta7330_RS02045

83. 13-methyl-3-oxo-tetra-decanoyl-ACP:NADP+ oxidoreductase, EC 1.1.1.0
   NADPH + H+ + 13-methyl-3-oxo-tetra-decanoyl-ACP ⇌ NADP + 13-methyl-3-hydroxy-tetra-decanoyl-ACP  (cytosol)
   Genes: Btheta7330_RS21955

84. 13-methyl-3-hydroxy-tetra-decanoyl-ACP hydro-lyase, EC 4.2.1.0
   13-methyl-3-hydroxy-tetra-decanoyl-ACP → H2O + 13-methyl-trans-tetra-dec-2-enoyl-ACP  (cytosol)

85. 13-methyl-trans-tetra-dec-2-enoyl-ACP:NAD+ oxidoreductase (A-specific), EC 1.3.1.0
   NADH + H+ + 13-methyl-trans-tetra-dec-2-enoyl-ACP → NAD + 13-methyl-tetra-decanoyl-ACP  (cytosol)
   Genes: Btheta7330_RS19035

86. 13-methyl-tetra-decanoyl-ACP:malonyl-[acyl-carrier-protein] C-acyltransferase (decarboxylating), EC 2.3.1.0
   Malonyl-acyl-carrierprotein- + 13-methyl-tetra-decanoyl-ACP → CO2 + ACP + 15-methyl-3-oxo-hexa-decanoyl-ACP  (cytosol)
   Genes: Btheta7330_RS24050 and Btheta7330_RS15775 and Btheta7330_RS02045

87. 15-methyl-3-oxo-hexa-decanoyl-ACP:NADP+ oxidoreductase, EC 1.1.1.0
   NADPH + H+ + 15-methyl-3-oxo-hexa-decanoyl-ACP ⇌ NADP + 15-methyl-3-hydroxy-hexa-decanoyl-ACP  (cytosol)
   Genes: Btheta7330_RS21955

88. 15-methyl-3-hydroxy-hexa-decanoyl-ACP hydro-lyase, EC 4.2.1.0
   15-methyl-3-hydroxy-hexa-decanoyl-ACP → H2O + 15-methyl-trans-hexa-dec-2-enoyl-ACP  (cytosol)

89. 15-methyl-trans-hexa-dec-2-enoyl-ACP:NAD+ oxidoreductase (A-specific), EC 1.3.1.0
   NADH + H+ + 15-methyl-trans-hexa-dec-2-enoyl-ACP → NAD + 15-methyl-hexa-decanoyl-ACP  (cytosol)
   Genes: Btheta7330_RS19035

90. 4-methyl-3-oxo-pentanoyl-ACP:NADP+ oxidoreductase, EC 1.1.1.0
   NADPH + H+ + 4-methyl-3-oxo-pentanoyl-ACP ⇌ NADP + 4-methyl-3-hydroxy-pentanoyl-ACP  (cytosol)
   Genes: Btheta7330_RS21955

91. 4-methyl-3-oxo-hexanoyl-ACP:NADP+ oxidoreductase, EC 1.1.1.0
   NADPH + H+ + 4-methyl-3-oxo-hexanoyl-ACP ⇌ NADP + 4-methyl-3-hydroxy-hexanoyl-ACP  (cytosol)
   Genes: Btheta7330_RS21955

92. 4-methyl-3-hydroxy-hexanoyl-ACP hydro-lyase, EC 4.2.1.0
   4-methyl-3-hydroxy-hexanoyl-ACP → H2O + 4-methyl-trans-hex-2-enoyl-ACP  (cytosol)

93. 4-methyl-trans-hex-2-enoyl-ACP:NAD+ oxidoreductase (A-specific), EC 1.3.1.0
   NADH + H+ + 4-methyl-trans-hex-2-enoyl-ACP → NAD + 4-methyl-hexanoyl-ACP  (cytosol)
   Genes: Btheta7330_RS19035

94. 4-methyl-hexanoyl-ACP:malonyl-[acyl-carrier-protein] C-acyltransferase (decarboxylating), EC 2.3.1.0
   Malonyl-acyl-carrierprotein- + 4-methyl-hexanoyl-ACP → CO2 + ACP + 6-methyl-3-oxo-octanoyl-ACP  (cytosol)
   Genes: Btheta7330_RS24050 and Btheta7330_RS15775 and Btheta7330_RS02045

95. 6-methyl-3-oxo-octanoyl-ACP:NADP+ oxidoreductase, EC 1.1.1.0
   NADPH + H+ + 6-methyl-3-oxo-octanoyl-ACP ⇌ NADP + 6-methyl-3-hydroxy-octanoyl-ACP  (cytosol)
   Genes: Btheta7330_RS21955

96. 6-methyl-3-hydroxy-octanoyl-ACP hydro-lyase, EC 4.2.1.0
   6-methyl-3-hydroxy-octanoyl-ACP → H2O + 6-methyl-trans-oct-2-enoyl-ACP  (cytosol)

97. 6-methyl-trans-oct-2-enoyl-ACP:NAD+ oxidoreductase (A-specific), EC 1.3.1.0
   NADH + H+ + 6-methyl-trans-oct-2-enoyl-ACP → NAD + 6-methyl-octanoyl-ACP  (cytosol)
   Genes: Btheta7330_RS19035

98. 6-methyl-octanoyl-ACP:malonyl-[acyl-carrier-protein] C-acyltransferase (decarboxylating), EC 2.3.1.0
   Malonyl-acyl-carrierprotein- + 6-methyl-octanoyl-ACP → CO2 + ACP + 8-methyl-3-oxo-decanoyl-ACP  (cytosol)
   Genes: Btheta7330_RS24050 and Btheta7330_RS15775 and Btheta7330_RS02045

99. 8-methyl-3-oxo-decanoyl-ACP:NADP+ oxidoreductase, EC 1.1.1.0
   NADPH + H+ + 8-methyl-3-oxo-decanoyl-ACP ⇌ NADP + 8-methyl-3-hydroxy-decanoyl-ACP  (cytosol)
   Genes: Btheta7330_RS21955

100. 8-methyl-3-hydroxy-decanoyl-ACP hydro-lyase, EC 4.2.1.0
   8-methyl-3-hydroxy-decanoyl-ACP → H2O + 8-methyl-trans-dec-2-enoyl-ACP  (cytosol)

101. 8-methyl-trans-dec-2-enoyl-ACP:NAD+ oxidoreductase (A-specific), EC 1.3.1.0
   NADH + H+ + 8-methyl-trans-dec-2-enoyl-ACP → NAD + 8-methyl-decanoyl-ACP  (cytosol)
   Genes: Btheta7330_RS19035

102. 8-methyl-decanoyl-ACP:malonyl-[acyl-carrier-protein] C-acyltransferase (decarboxylating), EC 2.3.1.0
   Malonyl-acyl-carrierprotein- + 8-methyl-decanoyl-ACP → CO2 + ACP + 10-methyl-3-oxo-dodecanoyl-ACP  (cytosol)
   Genes: Btheta7330_RS24050 and Btheta7330_RS15775 and Btheta7330_RS02045

103. 10-methyl-3-oxo-dodecanoyl-ACP:NADP+ oxidoreductase, EC 1.1.1.0
   NADPH + H+ + 10-methyl-3-oxo-dodecanoyl-ACP ⇌ NADP + 10-methyl-3-hydroxy-dodecanoyl-ACP  (cytosol)
   Genes: Btheta7330_RS21955

104. 10-methyl-3-hydroxy-dodecanoyl-ACP hydro-lyase, EC 4.2.1.0
   10-methyl-3-hydroxy-dodecanoyl-ACP → H2O + 10-methyl-trans-dodec-2-enoyl-ACP  (cytosol)

105. 10-methyl-trans-dodec-2-enoyl-ACP:NAD+ oxidoreductase (A-specific), EC 1.3.1.0
   NADH + H+ + 10-methyl-trans-dodec-2-enoyl-ACP → NAD + 10-methyl-dodecanoyl-ACP  (cytosol)
   Genes: Btheta7330_RS19035

106. 10-methyl-dodecanoyl-ACP:malonyl-[acyl-carrier-protein] C-acyltransferase (decarboxylating), EC 2.3.1.0
   Malonyl-acyl-carrierprotein- + 10-methyl-dodecanoyl-ACP → CO2 + ACP + 12-methyl-3-oxo-tetra-decanoyl-ACP  (cytosol)
   Genes: Btheta7330_RS24050 and Btheta7330_RS15775 and Btheta7330_RS02045

107. 12-methyl-3-oxo-tetra-decanoyl-ACP:NADP+ oxidoreductase, EC 1.1.1.0
   NADPH + H+ + 12-methyl-3-oxo-tetra-decanoyl-ACP ⇌ NADP + 12-methyl-3-hydroxy-tetra-decanoyl-ACP  (cytosol)
   Genes: Btheta7330_RS21955